Cardiolipin Biosynthesis CL(18:2(9Z,12Z)/18:2(9Z,12Z)/20:4(5Z,8Z,11Z,14Z)/16:1(8Z)) (SMP0657635)

Organism: Rattus norvegicus
Category: Metabolite Pathway / Metabolic
Propagated by homology from SMP0217

Summary
Cardiolipin (CL) is an important component of the inner mitochondrial membrane where it constitutes about 20% of the total lipid composition. It is essential for the optimal function of numerous enzymes that are involved in mitochondrial energy metabolism (Wikipedia). Cardiolipin biosynthesis occurs mainly in the mitochondria, but there also exists an alternative synthesis route for CDP-diacylglycerol that takes place in the endoplasmic reticulum. This second route may supplement this pathway. All membrane-localized enzymes are coloured dark green in the image. First, dihydroxyacetone phosphate (or glycerone phosphate) from glycolysis is used by the cytosolic enzyme glycerol-3-phosphate dehydrogenase [NAD(+)] to synthesize sn-glycerol 3-phosphate. Second, the mitochondrial outer membrane enzyme glycerol-3-phosphate acyltransferase esterifies an acyl-group to the sn-1 position of sn-glycerol 3-phosphate to form 1-acyl-sn-glycerol 3-phosphate (lysophosphatidic acid or LPA). Third, the enzyme 1-acyl-sn-glycerol-3-phosphate acyltransferase converts LPA into phosphatidic acid (PA or 1,2-diacyl-sn-glycerol 3-phosphate) by esterifying an acyl-group to the sn-2 position of the glycerol backbone. PA is then transferred to the inner mitochondrial membrane to continue cardiolipin synthesis. Fourth, magnesium-dependent phosphatidate cytidylyltransferase catalyzes the conversion of PA into CDP-diacylglycerol. Fifth, CDP-diacylglycerol--glycerol-3-phosphate 3-phosphatidyltransferase synthesizes phosphatidylglycerophosphate (PGP). Sixth, phosphatidylglycerophosphatase and protein-tyrosine phosphatase dephosphorylates PGP to form phosphatidylglycerol (PG). Last, cardiolipin synthase catalyzes the synthesis of cardiolipin by transferring a phosphatidyl group from a second CDP-diacylglycerol to PG. It requires a divalent metal cation cofactor.

References
PMID 15057822, PMID 22673903, PMID 15489334, PMID 15632090